1504823.0 (lanl/friendlyNets): Cysteine and methionine metabolism
Organism: bacterium LF-3
16 reactions and 11 genes.
The model file names no subsystems; reactions are grouped by the subsystem or pathway that their identifiers have in BiGG, VMH, KEGG or MetaCyc, so a group may be only a fragment of its pathway.

1. acetyl-CoA:L-serine O-acetyltransferase (rxn00423_c0), EC 2.3.1.30
   Acetyl-CoA + L-Serine -> CoA + O-Acetyl-L-serine  (cytosol)
   Genes: MDA1353332.1

2. O3-acetyl-L-serine:hydrogen-sulfide 2-amino-2-carboxyethyltransferase (rxn00649_c0), EC 2.5.1.47, 2.5.1.65
   H2S + O-Acetyl-L-serine -> Acetate + L-Cysteine  (cytosol)
   Genes: MDA1353563.1

3. L-Cysteine:2-oxoglutarate aminotransferase (rxn00647_c0), EC 2.6.1.1, 2.6.1.3
   2-Oxoglutarate + L-Cysteine <-> Mercaptopyruvate + L-Glutamate  (cytosol)
   Genes: MDA1353164.1 or MDA1353337.1

4. O-Succinyl-L-homoserine succinate-lyase (adding cysteine) (rxn15395_c0), EC 2.5.1.48, 4.2.99.9
   L-Cysteine + O-Succinyl-L-homoserine <-> (2R)-2-azaniumyl-4-{[(2R)-2-azaniumyl-2-carboxylatoethyl]sulfanyl}butanoate + Succinate + H+  (cytosol)
   Genes: MDA1353562.1

5. L-cystathionine L-homocysteine-lyase (deaminating; pyruvate-forming) (rxn15166_c0), EC 4.4.1.8
   H2O + (2R)-2-azaniumyl-4-{[(2R)-2-azaniumyl-2-carboxylatoethyl]sulfanyl}butanoate -> NH3 + Pyruvate + Homocysteine  (cytosol)

6. 5-Methyltetrahydropteroyltri-L-glutamate:L-homocysteine S-methyltransferase (rxn03052_c0), EC 2.1.1.14
   Homocysteine + 5-Methyltetrahydropteroyltri-L-glutamate <-> L-Methionine + Tetrahydropteroyltri-L-glutamate  (cytosol)
   Genes: MDA1353804.1

7. ATP:L-methionine S-adenosyltransferase (rxn00126_c0), EC 2.5.1.6
   H2O + ATP + L-Methionine -> Phosphate + PPi + S-Adenosyl-L-methionine + H+  (cytosol)
   Genes: MDA1353109.1

8. S-adenosyl-L-methionine carboxy-lyase [(5-deoxy-5-adenosyl)(3-aminopropyl)methylsulfonium-forming] (rxn00127_c0), EC 4.1.1.50
   S-Adenosyl-L-methionine + H+ -> S-Adenosylmethioninamine + CO2  (cytosol)
   Genes: MDA1353768.1

9. L-methionine:oxidized-thioredoxin S-oxidoreductase (rxn06077_c0), EC 1.8.4.13, 1.8.4.14
   H2O + L-Methionine + trdox <-> L-Methionine S-oxide + trdrd  (cytosol)
   Genes: MDA1354118.1

10. O-acetyl-L-homoserine acetate-lyase (L-homocysteine forming) (rxn06078_c0)
   O-Acetyl-L-homoserine + H2S2O3 + trdrd -> Acetate + H+ + Sulfite + Homocysteine + trdox  (cytosol)
   Genes: MDA1353562.1

11. S-Adenosyl-L-homocysteine hydrolase (rxn00141_c0), EC 3.3.1.1
   H2O + S-Adenosyl-homocysteine <-> Adenosine + Homocysteine  (cytosol)
   Genes: MDA1353339.1

12. 5-Methyltetrahydrofolate:L-homocysteine S-methyltransferase (rxn00693_c0), EC 2.1.1.13
   Homocysteine + 5-Methyltetrahydrofolate -> L-Methionine + Tetrahydrofolate  (cytosol)

13. RXN-721 (rxn28338_c0)
   L-Cysteine + O-Acetyl-L-homoserine -> Acetate + H+ + (2R)-2-azaniumyl-4-{[(2R)-2-azaniumyl-2-carboxylatoethyl]sulfanyl}butanoate  (cytosol)

14. O4-succinyl-L-homoserine:hydrogen sulfide S-(3-amino-3-carboxypropyl)transferase (rxn05957_c0), EC 2.5.1.-, 2.5.1.48
   O-Succinyl-L-homoserine + H2S -> Succinate + Homocysteine  (cytosol)
   Genes: MDA1353562.1

15. Acetyl-CoA:L-homoserine O-acetyltransferase (rxn01303_c0), EC 2.3.1.31
   Acetyl-CoA + L-Homoserine -> CoA + O-Acetyl-L-homoserine  (cytosol)
   Genes: MDA1354322.1

16. O-acetyl-L-homoserine:hydrogen sulfide S-(3-amino-3-carboxypropyl)transferase (rxn00952_c0), EC 2.5.1.49, 4.2.99.10
   H2S + O-Acetyl-L-homoserine -> Acetate + Homocysteine  (cytosol)
   Genes: MDA1353562.1